UMP biosynthesis II in Bifidobacterium catenulatum DSM 16992 = JCM 1194 = LMG 11043
Subsystem of Generated by homology with MetaCyc database (JunGeng/Microbiota-D3), a genome-scale metabolic model of Bifidobacterium catenulatum DSM 16992 = JCM 1194 = LMG 11043. It holds 3 reactions and 4 genes.

1. dihydroorotase;dihydrooratase, EC 3.5.2.3
   (S)-dihydroorotate + H2O <=> N-carbamoyl-L-aspartate + H+  (system)
   Genes: BBCT_RS04395

2. carbamoyl phosphate synthase;carbamoyl-phosphate synthetase;carbamoyl phosphate synthetase;glutamine-dependent carbamoyl-phosphate synthase;carbamoyl-phosphate synthase (glutamine-hydrolysing), EC 6.3.5.5
   2 ATP + L-glutamine + hydrogencarbonate + H2O => 2 ADP + carbamoyl phosphate + L-glutamate + 2 H+ + phosphate  (system)
   Genes: carB or WP_128805822.1

3. orotate phosphoribosyltransferase, EC 2.4.2.10
   orotidine 5'-phosphate + diphosphate <=> orotate + 5-phospho-alpha-D-ribose 1-diphosphate  (system)
   Genes: pyrE

Genes: BBCT_RS04395, carB, WP_128805822.1, pyrE